Phosphate and sulfur in Klebsiella oxytoca CAV1374
Subsystem of EMBL GEMs Klebsiella oxytoca CAV1374, a genome-scale metabolic model of Klebsiella oxytoca CAV1374. It holds 8 reactions and 2 genes.
The model file names no subsystems; reactions are grouped by the subsystem or pathway that their identifiers have in BiGG, VMH, KEGG or MetaCyc, so a group may be only a fragment of its pathway.

1. FMN dependent monooxygenase  ethanesulfonate
   O2 + Ethanesulfonate + Flavin mononucleotide reduced -> Acetaldehyde + FMN + H+ + H2O + Sulfite  (cytosol)
   Genes: WP_014226611.1

2. Sulfite reductase  NADPH2, EC 1.8.1.2
   4 H+ + 3 Nicotinamide adenine dinucleotide phosphate - reduced + Sulfite -> 3 H2O + Hydrogen sulfide + 3 Nicotinamide adenine dinucleotide phosphate  (cytosol)
   Genes: WP_009653317.1

3. FmnRD dependent monooxygenase  methanesulfonate
   Methanesulfonate + O2 + Flavin mononucleotide reduced -> Formaldehyde + FMN + H+ + H2O + Sulfite  (cytosol)
   Genes: WP_014226611.1

4. FMN dependent monooxygenase  butanesulfonate
   O2 + Butanesulfonate + Flavin mononucleotide reduced -> Butanal + FMN + H+ + H2O + Sulfite  (cytosol)
   Genes: WP_014226611.1

5. FMN dependent monooxygenase  hexanesulfonate
   O2 + Flavin mononucleotide reduced + Hexanesulfonate -> FMN + H+ + H2O + Sulfite + Hexanal  (cytosol)
   Genes: WP_014226611.1

6. FMN dependent monooxygenase  taurine
   O2 + Taurine + Flavin mononucleotide reduced -> FMN + H+ + H2O + Sulfite + Aminoacetaldehyde  (cytosol)
   Genes: WP_014226611.1

7. FMN dependent monooxygenase  sulfoacetate
   O2 + Flavin mononucleotide reduced + Sulfoacetate -> FMN + Glyoxylate + H+ + H2O + Sulfite  (cytosol)
   Genes: WP_014226611.1

8. FMN dependent monooxygenase  isethionate
   O2 + Flavin mononucleotide reduced + Isethionate -> FMN + Glycolaldehyde + H+ + H2O + Sulfite  (cytosol)
   Genes: WP_014226611.1